One subsystem of SRR9275181.asm1 (Gibbons-Lab/2021_microbiome_course_data), a genome-scale metabolic model of an organism or community that the file does not name: 32 reactions and 18 genes.
The model file names no subsystems; reactions are grouped by the subsystem or pathway that their identifiers have in BiGG, VMH, KEGG or MetaCyc, so a group may be only a fragment of its pathway.

1. 4-aminobutyrate transaminase, EC 2.6.1.19
   4-Aminobutanoate + 2-Oxoglutarate → L-Glutamate + Succinic semialdehyde  (cytosol)
   Genes: k141_128_90

2. Acetylornithine transaminase, EC 2.6.1.11
   N2-Acetyl-L-ornithine + 2-Oxoglutarate ⇌ N-Acetyl-L-glutamate 5-semialdehyde + L-Glutamate  (cytosol)
   Genes: k141_128_90

3. N-acetyl-g-glutamyl-phosphate reductase, EC 1.2.1.38
   N-Acetyl-L-glutamate 5-semialdehyde + NADP+ + Phosphate ⇌ N-Acetyl-L-glutamyl 5-phosphate + H+ + NADPH  (cytosol)
   Genes: k141_128_91

4. N-acetylornithine deacetylase
   N-Acetyl-L-glutamate 5-semialdehyde + H2O → Acetate + L-Glutamate 5-semialdehyde  (cytosol)
   Genes: k141_1355_171

5. L-glutamate 5-semialdehyde dehydratase (spontaneous)
   L-Glutamate 5-semialdehyde → 1-Pyrroline-5-carboxylate + H2O + H+  (cytosol)
   Genes: none (spontaneous)

6. Pyrroline-5-carboxylate reductase, EC 1.5.1.2
   1-Pyrroline-5-carboxylate + 2 H+ + NADPH → NADP+ + L-Proline  (cytosol)
   Genes: k141_128_89

7. Pyrroline-5-carboxylate reductase(nadh), EC 1.5.1.2, 1.5.99.8
   1-Pyrroline-5-carboxylate + 2 H+ + NADH → NAD+ + L-Proline  (cytosol)
   Genes: k141_128_89

8. Ornithine transaminase, EC 2.6.1.13
   2-Oxoglutarate + Ornithine ⇌ L-Glutamate 5-semialdehyde + L-Glutamate  (cytosol)
   Genes: k141_128_90

9. Glutamate 5-kinase, EC 2.7.2.11
   ATP + L-Glutamate → ADP + L-Glutamate 5-phosphate  (cytosol)
   Genes: k141_1355_44 or k141_1355_45

10. Glutamate-5-semialdehyde dehydrogenase, EC 1.2.1.41
   L-Glutamate 5-phosphate + H+ + NADPH → L-Glutamate 5-semialdehyde + NADP+ + Phosphate  (cytosol)
   Genes: k141_1355_45

11. Glutamate 5 semialdehyde dehydrogenase, EC 1.2.1.41
   L-Glutamate 5-phosphate + H+ + NADH → L-Glutamate 5-semialdehyde + NAD+ + Phosphate  (cytosol)
   Genes: k141_1355_45

12. Acetylglutamate kinase, EC 2.7.2.8
   N-Acetyl-L-glutamate + ATP → N-Acetyl-L-glutamyl 5-phosphate + ADP  (cytosol)
   Genes: k141_443_265

13. Acetylornithine deacetylase, EC 3.5.1.14, 3.5.1.16
   N2-Acetyl-L-ornithine + H2O → Acetate + Ornithine  (cytosol)
   Genes: k141_1355_171

14. Ornithine carbamoyltransferase, EC 2.1.3.3
   Carbamoyl phosphate + Ornithine ⇌ L-Citrulline + H+ + Phosphate  (cytosol)
   Genes: k141_1355_46

15. Argininosuccinate synthase, EC 6.3.4.5
   L-Aspartate + ATP + L-Citrulline → AMP + N(omega)-(L-Arginino)succinate + H+ + Diphosphate  (cytosol)
   Genes: k141_128_93 or k141_1355_31

16. Argininosuccinate lyase, EC 4.3.2.1
   N(omega)-(L-Arginino)succinate ⇌ L-Arginine + Fumarate  (cytosol)
   Genes: k141_1355_31

17. Arginine decarboxylase, EC 4.1.1.19
   L-Arginine + H+ → Agmatine + CO2  (cytosol)
   Genes: k141_443_264

18. L Arginine pyruvate transaminase, EC 2.6.1.84
   L-Arginine + Pyruvate ⇌ 2-Oxoarginine + L-Alanine  (cytosol)
   Genes: k141_128_168

19. Ornithine Decarboxylase, EC 4.1.1.17
   H+ + Ornithine → CO2 + Putrescine  (cytosol)
   Genes: k141_443_264

20. Spermidine synthase, EC 2.5.1.16
   S-Adenosylmethioninamine + Putrescine → 5-Methylthioadenosine + H+ + Spermidine  (cytosol)

21. Methylthioadenosine nucleosidase, EC 3.2.2.16, 3.2.2.9
   5-Methylthioadenosine + H2O → 5-Methylthio-D-ribose + Adenine  (cytosol)
   Genes: k141_376_54

22. 5-methylthioribose kinase, EC 2.7.1.100
   5-Methylthio-D-ribose + ATP → 5-Methylthio-5-deoxy-D-ribose 1-phosphate + ADP + H+  (cytosol)

23. 5-methylthioribose-1-phosphate isomerase, EC 5.3.1.23
   5-Methylthio-5-deoxy-D-ribose 1-phosphate ⇌ 5-Methylthio-5-deoxy-D-ribulose 1-phosphate  (cytosol)

24. 5-Methylthio-5-deoxy-D-ribulose 1-phosphate dehydratase, EC 4.2.1.109
   5-Methylthio-5-deoxy-D-ribulose 1-phosphate → 2,3-diketo-5-methylthio-1-phosphopentane + H2O  (cytosol)

25. Adenosylmethionine decarboxylase, EC 4.1.1.50
   S-Adenosyl-L-methionine + H+ → S-Adenosylmethioninamine + CO2  (cytosol)
   Genes: k141_443_264

26. Aminopeptidase (pro-gly)
   H2O + L-Prolinylglycine → Glycine + L-Proline  (cytosol)
   Genes: k141_1444_193

27. Arginine decarboxylase, EC 4.1.1.19
   L-Arginine + H+ → Agmatine + CO2  (periplasm)
   Genes: k141_443_264

28. Carbamoyl-phosphate synthase (glutamine-hydrolysing), EC 6.3.5.5
   2 ATP + L-Glutamine + H2O + Bicarbonate → 2 ADP + Carbamoyl phosphate + L-Glutamate + 2 H+ + Phosphate  (cytosol)
   Genes: k141_1435_162 or k141_751_312 or k141_751_313 or (k141_1435_162 and k141_751_313) or (k141_751_312 and k141_751_313)

29. L erythro 4 Hydroxyglutamate2 oxoglutarate aminotransferase, EC 2.6.1.23
   2-Oxoglutarate + L erythro 4 Hydroxyglutamate → 4 Hydroxy 2 oxoglutarate + L-Glutamate  (cytosol)
   Genes: k141_128_168 or k141_747_35

30. L hydroxyproline reductase  NADP, EC 1.5.1.12, 1.5.1.2
   L 1 Pyrroline 3 hydroxy 5 carboxylate + 2 H+ + NADPH ⇌ Trans 4 Hydroxy L proline + NADP+  (cytosol)
   Genes: k141_128_89

31. Trans-4-Hydroxy-L-proline:NAD+ 5-oxidoreductase Arginine and proline metabolism EC:1.5.1.2, EC 1.5.1.12
   Trans 4 Hydroxy L proline + NAD+ ⇌ L 1 Pyrroline 3 hydroxy 5 carboxylate + 2 H+ + NADH  (cytosol)
   Genes: k141_128_89

32. L-1-pyrroline-3-hydroxy-5-carboxylate dehydrogenase, EC 1.2.1.88, 1.5.1.12
   L 1 Pyrroline 3 hydroxy 5 carboxylate + 2 H2O + NAD+ → L erythro 4 Hydroxyglutamate + H+ + NADH  (cytosol)

Genes: k141_128_90, k141_443_265, k141_1355_171, k141_443_264, k141_128_91, k141_1444_193, k141_1355_31, k141_128_93, k141_128_168, k141_1435_162, k141_751_312, k141_751_313, k141_747_35, k141_1355_45, k141_1355_44, k141_128_89, k141_376_54, k141_1355_46

Subsystem: Arginine and proline metabolism